One subsystem of Path2Models BMID000000142834, a genome-scale metabolic model of Sulfolobus solfataricus (strain 98/2): 35 reactions and 47 genes.
The model assigns no subsystems; reactions are grouped by the KEGG pathway of their KEGG reaction, so a group may be only a fragment of its pathway. Arrows are two-way because the pipeline did not curate directions.

reaction | equation | compartment | EC | gene rule | PMID
ATP:UMP phosphotransferase | UDP + ADP <-> ATP + UMP(2-) | intracellular | 2.7.4.14, 2.7.4.22, 2.7.4.25, 2.7.4.4 | Ssol_1955 or Ssol_1751 | -
UMP:diphosphate phospho-alpha-D-ribosyltransferase | uracil + 5-phosphoribosyl diphosphate <-> diphosphate(3-) + UMP(2-) | intracellular | 2.4.2.9 | Ssol_1210 | -
Orotidine-5'-phosphate:diphosphate phospho-alpha-D-ribosyl-transferase | orotate + 5-phosphoribosyl diphosphate <-> diphosphate(3-) + orotidine 5'-phosphate(3-) | intracellular | 2.4.2.10 | Ssol_1679 | -
orotidine-5'-phosphate carboxy-lyase (UMP-forming) | H(+) + orotidine 5'-phosphate(3-) <-> CO(2) + UMP(2-) | intracellular | 4.1.1.23 | Ssol_1680 | -
Uridine triphosphate pyrophosphohydrolase | H(+) + diphosphate(3-) + UMP(2-) <-> UTP (3-) + H2O | intracellular | 3.1.3.31, 3.1.4.1, 3.6.1.19, 3.6.1.23, 3.6.1.8, 3.6.1.9 | Ssol_1406 | -
UTP:RNA uridylyltransferase | diphosphate(3-) + A 3'-phosphopolynucleotide <-> UTP (3-) + A 3'-phosphopolynucleotide | intracellular | 2.7.7.48, 2.7.7.52, 2.7.7.6 | Ssol_1048 or Ssol_1052 or Ssol_1202 or Ssol_1203 or Ssol_1204 or Ssol_1205 or Ssol_1253 or Ssol_1268 or Ssol_1391 or Ssol_1392 or Ssol_1422 or Ssol_1807 or Ssol_1888 or Ssol_1266 or Ssol_1267 or Ssol_1669 or Ssol_2711 | -
CTP:RNA cytidylyltransferase (DNA-directed) | A 3'-phosphopolynucleotide + CTP(3-) <-> diphosphate(3-) + A 3'-phosphopolynucleotide | intracellular | 2.7.7.48, 2.7.7.6 | Ssol_1048 or Ssol_1052 or Ssol_1202 or Ssol_1203 or Ssol_1204 or Ssol_1205 or Ssol_1253 or Ssol_1268 or Ssol_1391 or Ssol_1392 or Ssol_1422 or Ssol_1807 or Ssol_1888 or Ssol_1266 or Ssol_1267 or Ssol_1669 or Ssol_2711 | -
Deoxycytidine triphosphate:DNA deoxynucleotidyltransferase (DNA-directed) | diphosphate(3-) + DNA <-> dCTP(3-) + DNA | intracellular | 2.7.7.7 | Ssol_1060 or Ssol_1620 or Ssol_1625 or Ssol_2300 | -
ATP:dCDP phosphotransferase | H(+) + ATP + dCDP <-> dCTP(3-) + ADP | intracellular | 2.7.4.6 | Ssol_1207 | -
dCTP aminohydrolase | H(+) + H2O + dCTP(3-) <-> NH4(+) + dUTP(3-) | intracellular | 3.5.4.13, 3.5.4.14 | Ssol_0746 or Ssol_1171 | -
ATP:dUDP phosphotransferase | H(+) + ATP + dUDP <-> dUTP(3-) + ADP | intracellular | 2.7.4.6 | Ssol_1207 | -
dUTP nucleotidohydrolase | H2O + dUTP(3-) <-> H(+) + diphosphate(3-) + dUMP | intracellular | 3.6.1.19, 3.6.1.23 | Ssol_1406 | -
5,10-methylenetetrahydrofolate,NADPH:dUMP C-methyltransferase | H(+) + (6R)-5,10-methylenetetrahydrofolate + dUMP + NADPH <-> dTMP + NADP(+) + (6S)-5,6,7,8-tetrahydrofolate | intracellular | 2.1.1.148 | Ssol_1297 | -
ATP:dTMP phosphotransferase | dTDP + ADP <-> dTMP + ATP | intracellular | 2.7.4.12, 2.7.4.9 | Ssol_1841 or Ssol_2161 or Ssol_2162 | -
NADPH:oxidized-thioredoxin oxidoreductase | H(+) + thioredoxin disulfide + NADPH <-> thioredoxin + NADP(+) | intracellular | 1.6.4.5, 1.8.1.9 | Ssol_0040 or Ssol_0223 or Ssol_0579 | -
2'-Deoxyuridine 5'-diphosphate:oxidized-thioredoxin 2'-oxidoreductase | thioredoxin + UDP <-> thioredoxin disulfide + H2O + dUDP | intracellular | 1.17.4.1 | Ssol_0308 or Ssol_1909 | -
ATP:dUMP phosphotransferase | dUDP + ADP <-> dUMP + ATP | intracellular | 2.7.4.14, 2.7.4.22, 2.7.4.25, 2.7.4.4, 2.7.4.9, 2.7.4.- | Ssol_1841 or Ssol_2161 or Ssol_2162 | -
2'-Deoxycytidine diphosphate:oxidized-thioredoxin 2'-oxidoreductase | thioredoxin + CDP <-> thioredoxin disulfide + H2O + dCDP | intracellular | 1.17.4.1 | Ssol_0308 or Ssol_1909 | -
ATP:dCMP phosphotransferase | dCDP + ADP <-> dCMP(2-) + ATP | intracellular | 2.7.4.14, 2.7.4.25, 2.7.4.- | Ssol_1751 | -
dCDP nucleotidohydrolase | H2O + dCDP <-> H(+) + dCMP(2-) + phosphate | intracellular | 3.6.1.12, 3.6.1.15, 3.6.1.19, 3.6.1.6, 3.6.1.9 | Ssol_1751 | -
deoxythymidine triphosphate:DNA deoxynucleotidyltransferase (DNA-directed) | diphosphate(3-) + DNA <-> dTTP(3-) + DNA | intracellular | 2.7.7.7 | Ssol_1060 or Ssol_1620 or Ssol_1625 or Ssol_2300 | -
ATP:dTDP phosphotransferase | H(+) + dTDP + ATP <-> dTTP(3-) + ADP | intracellular | 2.7.4.6 | Ssol_1207 | -
CTP aminohydrolase | H(+) + H2O + CTP(3-) <-> UTP (3-) + NH4(+) | intracellular | 3.5.4.13 | Ssol_0746 or Ssol_1171 | -
UTP:ammonia ligase (ADP-forming) | 2 H(+) + CTP(3-) + ADP + phosphate <-> UTP (3-) + NH4(+) + ATP | intracellular | 6.3.4.2 | Ssol_1183 | -
ATP:UDP phosphotransferase | H(+) + UDP + ATP <-> UTP (3-) + ADP | intracellular | 2.7.4.6 | Ssol_1207 | -
UTP:L-glutamine amido-ligase (ADP-forming) | 2 H(+) + CTP(3-) + ADP + L-glutamate + phosphate <-> UTP (3-) + H2O + ATP + L-glutamine zwitterion | intracellular | 6.3.4.2 | Ssol_1183 | -
hydrogen-carbonate:L-glutamine amido-ligase (ADP-forming, carbamate-phosphorylating) | H2O + 2 ATP + L-glutamine zwitterion + bicarbonate <-> 2 H(+) + carbamoyl phosphate(2-) + 2 ADP + L-glutamate + phosphate | intracellular | 6.3.5.5 | Ssol_1702 or Ssol_1703 | -
carbamoyl-phosphate:L-aspartate carbamoyltransferase | H(+) + N-carbamoyl-L-aspartate(2-) + phosphate <-> carbamoyl phosphate(2-) + L-aspartate(1-) | intracellular | 2.1.3.2 | Ssol_1677 or Ssol_1678 | -
(S)-dihydroorotate:fumarate oxidoreductase | orotate + succinate(2-) <-> (S)-dihydroorotate + fumarate(2-) | intracellular | 1.3.98.1 | Ssol_1674 | -
(S)-dihydroorotate amidohydrolase | H2O + (S)-dihydroorotate <-> H(+) + N-carbamoyl-L-aspartate(2-) | intracellular | 3.5.2.3 | Ssol_1675 | -
(S)-dihydroorotate:quinone oxidoreductase | orotate + a quinol <-> a quinone + (S)-dihydroorotate | intracellular | 1.3.5.2 | Ssol_1674 | -
(S)-dihydroorotate:NAD+ oxidoreductase | H(+) + NADH(2-) + orotate <-> (S)-dihydroorotate + NAD(+) | intracellular | 1.3.1.14, 1.3.3.2, 1.3.99.11 | Ssol_1674 | -
ATP:CDP phosphotransferase | H(+) + CDP + ATP <-> CTP(3-) + ADP | intracellular | 2.7.4.3, 2.7.4.6 | Ssol_1207 | -
ATP:CMP phosphotransferase | CDP + ADP <-> ATP + CMP | intracellular | 2.7.4.14, 2.7.4.25, 2.7.4.3 | Ssol_1751 | -
deoxyuridine:orthophosphate 2-deoxy-D-ribosyltransferase | 2'-deoxyuridine + phosphate <-> uracil + 2-deoxy-alpha-D-ribose 1-phosphate(2-) | intracellular | 2.4.2.1, 2.4.2.2, 2.4.2.23, 2.4.2.4 | Ssol_2357 | -

Genes: Ssol_0308, Ssol_1909, Ssol_1955, Ssol_1751, Ssol_1297, Ssol_1702, Ssol_1703, Ssol_1677, Ssol_1678, Ssol_1675, Ssol_1674, Ssol_1679, Ssol_1048, Ssol_1052, Ssol_1202, Ssol_1203, Ssol_1204, Ssol_1205, Ssol_1253, Ssol_1268, Ssol_1391, Ssol_1392, Ssol_1422, Ssol_1807, Ssol_1888, Ssol_1266, Ssol_1267, Ssol_1669, Ssol_2711, Ssol_1207, Ssol_0746, Ssol_1171, Ssol_1183, Ssol_1210, Ssol_0040, Ssol_0223, Ssol_0579, Ssol_1060, Ssol_1620, Ssol_1625, Ssol_2300, Ssol_1841, Ssol_2161, Ssol_2162, Ssol_2357, Ssol_1680, Ssol_1406

Subsystem: Pyrimidine metabolism